EMBL GEMs Acholeplasma axanthum ATCC 25176: Arginine and proline metabolism
Organism: Acholeplasma axanthum ATCC 25176
6 reactions and 3 genes.
The model file names no subsystems; reactions are grouped by the subsystem or pathway that their identifiers have in BiGG, VMH, KEGG or MetaCyc, so a group may be only a fragment of its pathway.

- L-Arginine + H+ → Agmatine + CO2 in the cytosol. Arginine decarboxylase (EC 4.1.1.19), encoded by WP_052590073.1.
- Agmatine + H2O → Putrescine + Urea in the cytosol. Agmatinase (EC 3.5.3.11), encoded by WP_026391074.1.
- 2-Oxoglutarate + Putrescine → 4-Aminobutanal + L-Glutamate in the cytosol. Putrescine Transaminase (EC 2.6.1.82), no gene assigned.
- 4-Aminobutanal + H2O + Nicotinamide adenine dinucleotide → 4-Aminobutanoate + 2 H+ + Nicotinamide adenine dinucleotide - reduced in the cytosol. Aminobutyraldehyde dehydrogenase (EC 1.2.1.3), encoded by WP_035375800.1.
- Ornithine → Ammonium + L-Proline in the cytosol. Ornithine cyclodeaminase (EC 4.3.1.12), no gene assigned.
- H+ + Ornithine → CO2 + Putrescine in the cytosol. Ornithine Decarboxylase (EC 4.1.1.17), encoded by WP_052590073.1.

Genes: WP_035375800.1, WP_026391074.1, WP_052590073.1